One subsystem of Path2Models BMID000000141322, a genome-scale metabolic model of Rickettsia australis (strain Cutlack): 7 reactions and 9 genes.
The model assigns no subsystems; reactions are grouped by the KEGG pathway of their KEGG reaction, so a group may be only a fragment of its pathway. Arrows are two-way because the pipeline did not curate directions.

reaction | equation | compartment | EC | gene rule | PMID
(S)-malate:NAD+ oxidoreductase | H(+) + NADH(2-) + oxaloacetate <-> NAD(+) + (S)-malate | intracellular | 1.1.1.299, 1.1.1.37, 1.1.1.38 | MC5_05255 | -
acetyl-CoA:phosphate acetyltransferase | CoA + acetyl phosphate(2-) <-> acetyl-CoA(4-) + phosphate | intracellular | 2.3.1.8 | MC5_00040 | -
pyruvate:ferredoxin 2-oxidoreductase (CoA-acetylating) | H(+) + CO(2) + reduced ferredoxin + acetyl-CoA(4-) <-> CoA + oxidized ferredoxin + pyruvate | intracellular | 1.2.7.-, 1.2.7.1 | MC5_01640 or MC5_04185 or MC5_04340 or MC5_06200 or MC5_06205 | -
ATP:acetate phosphotransferase | acetyl phosphate(2-) + ADP <-> acetate + ATP | intracellular | 2.7.2.1, 2.7.2.15 | MC5_00035 | -
5,10-Methylenetetrahydrofolate:glycine hydroxymethyltransferase | (6R)-5,10-methylenetetrahydrofolate + H2O + glycine <-> L-serine + (6S)-5,6,7,8-tetrahydrofolate | intracellular | 2.1.2.1 | MC5_02085 | -
5,10-methylenetetrahydromethanopterin:glycine hydroxymethyltransferase | H2O + glycine + 5,10-methylenetetrahydromethanopterin(3-) <-> L-serine + 5,6,7,8-tetrahydromethanopterin(3-) | intracellular | 2.1.2.-, 2.1.2.1 | MC5_02085 | -
L-Serine:glyoxylate aminotransferase | L-serine + glyoxylate <-> glycine + 3-hydroxypyruvate | intracellular | 2.6.1.45 | MC5_02085 | -

Genes: MC5_05255, MC5_02085, MC5_00040, MC5_00035, MC5_01640, MC5_04185, MC5_04340, MC5_06200, MC5_06205

Subsystem: Methane metabolism